# De Novo Triacylglycerol Biosynthesis TG(i-24:0/22:0/17:0) (SMP0042775, PW043679)

Organism: Homo sapiens
Category: Metabolic

## Summary
A triglyceride (TG, triacylglycerol, TAG, or triacylglyceride) is an ester derived from glycerol and three fatty acids. Triglycerides are the main constituents of body fat in humans and other animals, as well as vegetable fat. They are also present in the blood to enable the bidirectional transference of adipose fat and blood glucose from the liver, and are a major component of human skin oils. (Wikipedia) De novo biosynthesis of triglycerides is also known as the phosphatidic acid pathway, and it is mainly associated with the liver and adipose tissue. All membrane-localized enzymes are coloured dark green in the image. First, dihydroxyacetone phosphate (or glycerone phosphate) from glycolysis is used by the cytosolic enzyme glycerol-3-phosphate dehydrogenase [NAD(+)] to synthesize sn-glycerol 3-phosphate. Second, the mitochondrial outer membrane enzyme glycerol-3-phosphate acyltransferase esterifies an acyl-group to the sn-1 position of sn-glycerol 3-phosphate to form 1-acyl-sn-glycerol 3-phosphate (lysophosphatidic acid or LPA). The next three steps are localized to the endoplasmic reticulum membrane. The enzyme 1-acyl-sn-glycerol-3-phosphate acyltransferase converts LPA into phosphatidic acid (1,2-diacyl-sn-glycerol 3-phosphate) by esterifying an acyl-group to the sn-2 position of the glycerol backbone. Next, magnesium-dependent phosphatidate phosphatase catalyzes the conversion of phosphatidic acid into diacylglycerol. Last, the enzyme diacylglycerol O-acyltransferase synthesizes triacylglycerol from diacylglycerol and a fatty acyl-CoA.

## Reactions and transport
1. NADH + Dihydroxyacetone phosphate + Hydrogen Ion => NAD + Glycerol 3-phosphate; catalysed by Glycerol-3-phosphate dehydrogenase [NAD(+)], cytoplasmic (GPD1)
2. Isotetracosanoyl-CoA + Glycerol 3-phosphate => Coenzyme A + LPA(i-24:0/0:0); catalysed by Glycerol-3-phosphate acyltransferase 1, mitochondrial (GPAM)
3. LPA(i-24:0/0:0) + Docosanoyl-CoA => Coenzyme A + PA(i-24:0/22:0); catalysed by 1-acyl-sn-glycerol-3-phosphate acyltransferase alpha (AGPAT1)
4. Water + PA(i-24:0/22:0) => DG(i-24:0/22:0/0:0) + Phosphate; catalysed by Phosphatidate phosphatase LPIN1 (LPIN1)
5. Heptadecanoyl-CoA + DG(i-24:0/22:0/0:0) => Coenzyme A + TG(i-24:0/22:0/17:0); catalysed by Diacylglycerol O-acyltransferase 1 (DGAT1)

## Linked pathways
Glycolysis via Dihydroxyacetone phosphate

## Proteins
Glycerol-3-phosphate acyltransferase 1, mitochondrial (GPAM, Q9HCL2); Glycerol-3-phosphate dehydrogenase [NAD(+)], cytoplasmic (GPD1, P21695); 1-acyl-sn-glycerol-3-phosphate acyltransferase alpha (AGPAT1, Q99943); Diacylglycerol O-acyltransferase 1 (DGAT1, O75907); Phosphatidate phosphatase LPIN1 (LPIN1, Q14693)

## Metabolites
Coenzyme A; DG(i-24:0/22:0/0:0); Dihydroxyacetone phosphate; Docosanoyl-CoA; Glycerol 3-phosphate; Heptadecanoyl-CoA; Hydrogen Ion; Isotetracosanoyl-CoA; LPA(i-24:0/0:0); NAD; NADH; PA(i-24:0/22:0); Phosphate; TG(i-24:0/22:0/17:0); Water

## References
PMID 18238778, PMID 21873652, PMID 16214399, PMID 8944226, PMID 24549054, PMID 7772607, PMID 14702039, PMID 17974005